Anaplerotic Reactions in Saccharomyces cerevisiae S288C
Subsystem of imm904_new (hongzhonglu/Unified_Yeast_GEMs_Database), a genome-scale metabolic model of Saccharomyces cerevisiae S288C. It holds 8 reactions and 8 genes.
The model file names no subsystems; reactions are grouped by the subsystem or pathway that their identifiers have in BiGG, VMH, KEGG or MetaCyc, so a group may be only a fragment of its pathway.

reaction | equation | compartment | EC | gene rule | PMID
ICL: Isocitrate lyase | Isocitrate -> Glyoxylate + Succinate | cytosol | 4.1.3.1 | ICL1 [YER065C] | -
MALS: malate synthase | Acetyl CoA + Glyoxylate + H2O -> Coenzyme A + H + L Malate | cytosol | 2.3.3.9 | DAL7 [YIR031C] or MLS1 [YNL117W] | -
MALSp: malate synthase | Acetyl CoA + Glyoxylate + H2O -> Coenzyme A + H + L Malate | peroxisome | 2.3.3.9 | DAL7 [YIR031C] or MLS1 [YNL117W] | -
MCITSm: 2 methylcitrate synthase | H2O + Oxaloacetate + Propanoyl CoA -> 2 Methylcitrate + Coenzyme A + H | mitochondria | 2.3.3.5 | CIT3 [YPR001W] | -
ACONT3m: aconitase mitochondrial | 2 Methylcitrate <-> methylisocitrate | mitochondria | - | PDH1 [YPR002W] | -
MCITL2m: methylisocitrate lyase | methylisocitrate -> Pyruvate + Succinate | mitochondria | 4.1.3.30 | ICL2 [YPR006C] | -
PPA: inorganic diphosphatase | H2O + Diphosphate -> H + 2 Phosphate | cytosol | 3.6.1.1 | IPP1 [YBR011C] | -
PPCK: phosphoenolpyruvate carboxykinase | ATP + Oxaloacetate -> ADP + CO2 + Phosphoenolpyruvate | cytosol | 4.1.1.49 | PCK1 [YKR097W] | -